Glycine, serine and threonine metabolism in an organism or community that the file does not name
Subsystem of model_1 (rafaefarrukh/BSc_Thesis), a genome-scale metabolic model of an organism or community that the file does not name. It holds 4 reactions and 9 genes.
The model file names no subsystems; reactions are grouped by the subsystem or pathway that their identifiers have in BiGG, VMH, KEGG or MetaCyc, so a group may be only a fragment of its pathway.

1. Betaine-aldehyde dehydrogenase (BETALDHx), EC 1.2.1.8
   Betaine aldehyde + H2O + NAD+ -> Glycine betaine + 2 H+ + NADH  (cytosol)
   Genes: BHNFPM_00526

2. L-cysteine (CYS), EC 4.2.1.22, 4.4.1.1
   Hydrogen sulfide + L-Serine <-> L-Cysteine + H2O  (cytosol)
   Genes: BHNFPM_02744

3. Glycine-cleavage complex (GCCa), EC 1.4.4.2
   Glycine + H+ + Lipoylprotein S2X -> S Aminomethyldihydrolipoylprotein CH6NS2X + CO2  (cytosol)
   Genes: BHNFPM_00322 or (BHNFPM_02875 and BHNFPM_02877)

4. 2-Oxobutanoate dehydrogenase, cytosolic (OBDHc)
   2-Oxobutanoate + CoA + NAD+ -> CO2 + NADH + Propanoyl-CoA  (cytosol)
   Genes: (BHNFPM_00541 and BHNFPM_00542 and BHNFPM_00543) or (BHNFPM_00541 and BHNFPM_00542 and BHNFPM_00543 and BHNFPM_03304)

Genes: BHNFPM_00526, BHNFPM_02744, BHNFPM_00322, BHNFPM_02875, BHNFPM_02877, BHNFPM_00541, BHNFPM_00542, BHNFPM_00543, BHNFPM_03304